KBase model GCF_000016545.1: Fatty Acid Degradation
Organism: Caldicellulosiruptor saccharolyticus DSM 8903
3 reactions and 1 gene.
The model file names no subsystems; reactions are grouped by the subsystem or pathway that their identifiers have in BiGG, VMH, KEGG or MetaCyc, so a group may be only a fragment of its pathway.

1. acyl-CoA dehydrogenase (octanoyl-CoA) (rxn10011_c0)
   NADH + H+ + (2E)-Octenoyl-CoA -> NAD + Octanoyl-CoA  (cytosol)
   Genes: CSAC_RS09085

2. acyl-CoA dehydrogenase (tetradecanoyl-CoA) (rxn10014_c0)
   NADH + H+ + (2E)-Tetradecenoyl-CoA -> NAD + Myristoyl-CoA  (cytosol)
   Genes: CSAC_RS09085

3. Fatty acid oxidation (double bond on even num. carbon), peroxisomal (rxn09468_c0)
   8 NADH + NADP + 9 Acetyl-CoA + 8 H2O2 + 8 H+ -> 8 H2O + 8 NAD + NADPH + 8 O2 + 8 CoA + Octadecenoyl-CoA  (cytosol)